Cholesterol metabolism in Streptococcus pneumoniae GA40563
Subsystem of AGORA2 Streptococcus pneumoniae GA40563, a genome-scale metabolic model of Streptococcus pneumoniae GA40563, version 2.01. It holds 3 reactions and 2 genes.

1. Dimethylallyltranstransferase (DMATT), EC 2.5.1.1
   Dimethylallyl diphosphate + Isopentenyl diphosphate -> Geranyl diphosphate + Diphosphate  (cytosol)
   Genes: CN30_RS09235 and unknown genes
   Rhea 22411; KEGG R01658; MetaNetX MNXR97512

2. Geranyltranstransferase (GRTT), EC 2.5.1.10
   Geranyl diphosphate + Isopentenyl diphosphate -> Farnesyl diphosphate + Diphosphate  (cytosol)
   Genes: unknown genes and CN30_RS09235
   Rhea 19364; KEGG R02003; MetaNetX MNXR99634

3. Farnesyltranstransferase (Trans, Trans, Cis-Geranylgeranyl Diphosphate-Generating) (FT), EC 2.5.1.-
   Farnesyl diphosphate + Isopentenyl diphosphate -> Diphosphate + trans,trans,cis-Geranylgeranyl diphosphate  (cytosol)
   Genes: CN30_RS04840
   MetaNetX MNXR99666

Genes: CN30_RS09235, CN30_RS04840